A KEGG organism pathway
Organism: Lapidilactobacillus dextrinicus (Prokaryotes > Bacteria > Bacilli > Lapidilactobacillus)
The steps and any description are KEGG's general ones. This genome's genes are matched to them by orthology.
Only part of this genome's gene assignments is listed here. (part 2 of 3)

Further reactions
* L-Methionine <=> S-Adenosyl-L-methionine. Orthophosphate + Diphosphate + S-Adenosyl-L-methionine <=> ATP + L-Methionine + H2O (R00177, EC 2.5.1.6). Catalysed by S-adenosylmethionine synthetase: LH506_06945.
* 5'-Methylthioadenosine <=> 5-Methylthio-D-ribose. 5'-Methylthioadenosine + H2O <=> Adenine + 5-Methylthio-D-ribose (R01401, EC 3.2.2.9). Catalysed by adenosylhomocysteine nucleosidase: LH506_07675.
* Pyruvate <=> (S)-2-Acetolactate. (S)-2-Acetolactate + CO2 <=> 2 Pyruvate (R00226, EC 2.2.1.6). Catalysed by acetolactate synthase I/II/III large subunit: alsS (LH506_00325).
* 2-Oxobutanoate <=> (S)-2-Aceto-2-hydroxybutanoate. Pyruvate + 2-Oxobutanoate <=> (S)-2-Aceto-2-hydroxybutanoate + CO2 (R08648, EC 2.2.1.6). Catalysed by acetolactate synthase I/II/III large subunit: alsS.
* 5-Oxopentanoate <=> Glutarate. 5-Oxopentanoate + NAD+ + H2O <=> Glutarate + NADH + H+ (R02401, EC 1.2.1.20). Catalysed by succinate-semialdehyde dehydrogenase / glutarate-semialdehyde dehydrogenase: LH506_03435, LH506_06630.
* L-2-Aminoadipate <=> 2-Oxoadipate. L-2-Aminoadipate + 2-Oxoglutarate <=> 2-Oxoadipate + L-Glutamate (R01939, EC 2.6.1.39). Catalysed by 2-aminoadipate transaminase: LH506_08610.
* D-Glycerate <=> 2-Phospho-D-glycerate. D-Glycerate + ATP <=> 2-Phospho-D-glycerate + ADP (R08572, EC 2.7.1.165). Catalysed by glycerate 2-kinase: LH506_01430, LH506_03640.
* L-Glutamate <=> L-Glutamyl-tRNA(Glu). tRNA(Glu) + L-Glutamate + ATP <=> L-Glutamyl-tRNA(Glu) + Diphosphate + AMP (R05578, EC 6.1.1.24). Catalysed by nondiscriminating glutamyl-tRNA synthetase: LH506_04710.
* Coproporphyrinogen III <=> Protoporphyrinogen IX. Coproporphyrinogen III + 2 S-Adenosyl-L-methionine <=> Protoporphyrinogen IX + 2 CO2 + 2 L-Methionine + 2 5'-Deoxyadenosine (R06895, EC 1.3.98.3). Catalysed by oxygen-independent coproporphyrinogen III oxidase: LH506_04820.
* Protoporphyrin <=> Heme. Protoporphyrin + Fe2+ <=> Heme + 2 H+ (R00310, EC 4.98.1.1). Catalysed by protoporphyrin/coproporphyrin ferrochelatase: LH506_00615.
* Glyoxylate + L-Glutamate <=> 2-Oxoglutarate + Glycine. Glycine + 2-Oxoglutarate <=> Glyoxylate + L-Glutamate (R00372, EC 2.6.1.-). Catalysed by 2-aminoadipate transaminase: LH506_08610.
* Glyoxylate <=> Glycine. L-Alanine + Glyoxylate <=> Pyruvate + Glycine (R00369, EC 2.6.1.-). Catalysed by 2-aminoadipate transaminase: LH506_08610.
* 3-Ketoglutaryl-[acp] methyl ester <=> 3-Hydroxyglutaryl-[acp] methyl ester. 3-Ketoglutaryl-[acp] methyl ester + NADPH + H+ <=> 3-Hydroxyglutaryl-[acp] methyl ester + NADP+ (R10116, EC 1.1.1.100). Catalysed by 3-oxoacyl-[acyl-carrier protein] reductase: LH506_01690, LH506_02125, LH506_03495.
* 3-Ketopimeloyl-[acp] methyl ester <=> 3-Hydroxypimeloyl-[acp] methyl ester. 3-Ketopimeloyl-[acp] methyl ester + NADPH + H+ <=> 3-Hydroxypimeloyl-[acp] methyl ester + NADP+ (R10120, EC 1.1.1.100). Catalysed by 3-oxoacyl-[acyl-carrier protein] reductase: LH506_01690, LH506_02125, LH506_03495.
* Uridine <=> alpha-D-Ribose 1-phosphate. Uridine + Orthophosphate <=> Uracil + alpha-D-Ribose 1-phosphate (R01876, EC 2.4.2.2). Catalysed by pyrimidine-nucleoside phosphorylase: LH506_08545.
* Guanosine <=> alpha-D-Ribose 1-phosphate. Guanosine + Orthophosphate <=> Guanine + alpha-D-Ribose 1-phosphate (R02147, EC 2.4.2.1). Catalysed by purine-nucleoside phosphorylase: deoD (LH506_08655).
* 5-Amino-6-(5'-phospho-D-ribitylamino)uracil <=> 5-Amino-6-(1-D-ribitylamino)uracil. 5-Amino-6-(5'-phospho-D-ribitylamino)uracil + H2O <=> 5-Amino-6-(1-D-ribitylamino)uracil + Orthophosphate (R07280, EC 3.1.3.104). Catalysed by 5-amino-6-(5-phospho-D-ribitylamino)uracil phosphatase: LH506_05165.
* Riboflavin <=> FMN. ATP + Riboflavin <=> ADP + FMN (R00549, EC 2.7.1.26). Catalysed by riboflavin kinase / FMN adenylyltransferase: ribF (LH506_04815).
* FMN <=> FAD. ATP + FMN <=> Diphosphate + FAD (R00161, EC 2.7.7.2). Catalysed by riboflavin kinase / FMN adenylyltransferase: ribF.
* Adenylyl-[sulfur-carrier protein] <=> Thiocarboxy-[sulfur-carrier protein]. [Enzyme]-S-sulfanylcysteine + Adenylyl-[sulfur-carrier protein] + Reduced acceptor <=> AMP + Thiocarboxy-[sulfur-carrier protein] + [Enzyme]-cysteine + Acceptor (R07461, EC 2.8.1.4). Catalysed by tRNA uracil 4-sulfurtransferase: thiI (LH506_01875).
* 4-Amino-2-methyl-5-(phosphooxymethyl)pyrimidine <=> 4-Amino-5-hydroxymethyl-2-methylpyrimidine diphosphate. ATP + 4-Amino-2-methyl-5-(phosphooxymethyl)pyrimidine <=> ADP + 4-Amino-5-hydroxymethyl-2-methylpyrimidine diphosphate (R04509, EC 2.7.4.7). Catalysed by hydroxymethylpyrimidine/phosphomethylpyrimidine kinase: thiD (LH506_01235).
* meso-2,6-Diaminoheptanedioate <=> L-Lysine. meso-2,6-Diaminoheptanedioate <=> L-Lysine + CO2 (R00451, EC 4.1.1.20). Catalysed by diaminopimelate decarboxylase: LH506_01330.
* L-Cystathionine <=> L-Homocysteine. L-Cystathionine + H2O <=> L-Homocysteine + Ammonia + Pyruvate (R01286, EC 4.4.1.13). Catalysed by cysteine-S-conjugate beta-lyase: LH506_03465.
* trans-Cinnamate <=> cis-3-(3-Carboxyethenyl)-3,5-cyclohexadiene-1,2-diol. trans-Cinnamate + Oxygen + NADH + H+ <=> cis-3-(3-Carboxyethenyl)-3,5-cyclohexadiene-1,2-diol + NAD+ (R06783, EC 1.14.12.19). Catalysed by 3-phenylpropionate/trans-cinnamate dioxygenase ferredoxin reductase component: LH506_03475.
* 4-Methylbenzyl alcohol <=> p-Tolualdehyde. 4-Methylbenzyl alcohol + NAD+ <=> p-Tolualdehyde + NADH + H+ (R05282, EC 1.1.1.90). Catalysed by aryl-alcohol dehydrogenase: LH506_00095.
* 2-Methylbenzyl alcohol <=> 2-Methylbenzaldehyde. 2-Methylbenzyl alcohol + NAD+ <=> 2-Methylbenzaldehyde + NADH + H+ (R05348, EC 1.1.1.90). Catalysed by aryl-alcohol dehydrogenase: LH506_00095.
* 3-Methylbenzyl alcohol <=> 3-Methylbenzaldehyde. 3-Methylbenzyl alcohol + NAD+ <=> 3-Methylbenzaldehyde + NADH + H+ (R05347, EC 1.1.1.90). Catalysed by aryl-alcohol dehydrogenase: LH506_00095.
* Coproporphyrin III <=> Fe-coproporphyrin III. Fe-coproporphyrin III + 2 H+ <=> Coproporphyrin III + Fe2+ (R11329, EC 4.99.1.9). Catalysed by protoporphyrin/coproporphyrin ferrochelatase: LH506_00615.
* Nicotinate D-ribonucleotide <=> Deamino-NAD+. ATP + Nicotinate D-ribonucleotide <=> Diphosphate + Deamino-NAD+ (R03005, EC 2.7.7.18). Catalysed by nicotinate-nucleotide adenylyltransferase: LH506_06675.
* Deamino-NAD+ <=> NAD+. ATP + Deamino-NAD+ + Ammonia <=> AMP + Diphosphate + NAD+ (R00189, EC 6.3.1.5). Catalysed by NAD+ synthase: nadE (LH506_00900).
* D-Fructose 6-phosphate <=> D-Mannose 6-phosphate. D-Mannose 6-phosphate <=> D-Fructose 6-phosphate (R00772, EC 5.3.1.8). Catalysed by mannose-6-phosphate isomerase: manA (LH506_00195).
* 2-C-Methyl-D-erythritol 4-phosphate <=> 4-(Cytidine 5'-diphospho)-2-C-methyl-D-erythritol. 2-C-Methyl-D-erythritol 4-phosphate + CTP <=> 4-(Cytidine 5'-diphospho)-2-C-methyl-D-erythritol + Diphosphate (R05633, EC 2.7.7.60). Catalysed by 2-C-methyl-D-erythritol 4-phosphate cytidylyltransferase: LH506_06595.
* Anthraniloyl-CoA <=> 2-Methylquinolin-4-ol. Anthraniloyl-CoA + 2 Malonyl-CoA <=> 2-Methylquinolin-4-ol + 3 CO2 + 3 CoA (R12049, EC 2.3.1.-). Catalysed by acyl carrier protein: acpP (LH506_06170).
* 2-Dehydropantoate <=> (R)-Pantoate. (R)-Pantoate + NADP+ <=> 2-Dehydropantoate + NADPH + H+ (R02472, EC 1.1.1.169). Catalysed by 2-dehydropantoate 2-reductase: LH506_08415.
* Adenosine <=> Inosine. Adenosine + H2O <=> Inosine + Ammonia (R01560, EC 3.5.4.4). Catalysed by adenosine deaminase: add (LH506_08540).
* Inosine <=> Hypoxanthine. Inosine + Orthophosphate <=> Hypoxanthine + alpha-D-Ribose 1-phosphate (R01863, EC 2.4.2.1). Catalysed by purine-nucleoside phosphorylase: deoD.
* Thiamin monophosphate <=> Thiamine. Thiamin monophosphate + H2O <=> Thiamine + Orthophosphate (R02135, EC 3.1.3.100). Catalysed by ribosome biogenesis GTPase / thiamine phosphate phosphatase: rsgA (LH506_03745), rsgA (LH506_06205).
* Thiamine <=> Thiamin diphosphate. ATP + Thiamine <=> AMP + Thiamin diphosphate (R00619, EC 2.7.6.2). Catalysed by thiamine pyrophosphokinase: LH506_06200.
* UDP-N-acetyl-alpha-D-glucosamine <=> UDP-2-acetamido-4-dehydro-2,6-dideoxyglucose. UDP-N-acetyl-alpha-D-glucosamine <=> UDP-2-acetamido-4-dehydro-2,6-dideoxyglucose + H2O (R10266, EC 4.2.1.135). Catalysed by UDP-N-acetylglucosamine 4,6-dehydratase: LH506_01360.
* (Gal)1 (GlcNAc)2 (S)1 <=> (Gal)1 (GlcNAc)1 (S)1. G13074 + H2O <=> G01391 + N-Acetyl-D-glucosamine (R07809, EC 3.2.1.52). Catalysed by hexosaminidase: LH506_08265.
* (Gal)1 (GlcNAc)2 (S)2 <=> (Gal)1 (GlcNAc)1 (S)1. G13073 + H2O <=> G01391 + N-Acetyl-D-glucosamine 6-sulfate (R07810, EC 3.2.1.52). Catalysed by hexosaminidase: LH506_08265.
* S-Adenosyl-L-homocysteine <=> S-Ribosyl-L-homocysteine. S-Adenosyl-L-homocysteine + H2O <=> S-Ribosyl-L-homocysteine + Adenine (R00194, EC 3.2.2.9). Catalysed by adenosylhomocysteine nucleosidase: LH506_07675.
* Ammonia <=> L-Glutamine. ATP + L-Glutamate + Ammonia <=> ADP + Orthophosphate + L-Glutamine (R00253, EC 6.3.1.2). Catalysed by glutamine synthetase: glnA (LH506_06335).
* O-Phospho-L-homoserine <=> L-Threonine. O-Phospho-L-homoserine + H2O <=> L-Threonine + Orthophosphate (R01466, EC 4.2.3.1). Catalysed by threonine synthase: LH506_05185.
* L-Serine <=> Pyruvate. L-Serine <=> Pyruvate + Ammonia (R00220, EC 4.3.1.17). Catalysed by L-serine dehydratase: sdaAB (LH506_00545), sdaAA (LH506_00550).
* dTDP-glucose <=> dTDP-4-oxo-6-deoxy-D-glucose. dTDP-glucose <=> dTDP-4-oxo-6-deoxy-D-glucose + H2O (R06513, EC 4.2.1.46). Catalysed by dTDP-glucose 4,6-dehydratase: rfbB (LH506_06520).
* L-Glutamate + L-Cysteine <=> gamma-L-Glutamyl-L-cysteine. ATP + L-Glutamate + L-Cysteine <=> ADP + Orthophosphate + gamma-L-Glutamyl-L-cysteine (R00894, EC 6.3.2.2). Catalysed by glutamate---cysteine ligase: LH506_03450, LH506_03505.
* Decaprenol phosphate + UDP-N-acetyl-D-glucosamine <=> GlcNAc-pyrophosphoryldecaprenol. UDP-N-acetyl-D-glucosamine + Decaprenol phosphate <=> UMP + GlcNAc-pyrophosphoryldecaprenol (R12075, EC 2.7.8.35). Catalysed by UDP-GlcNAc:undecaprenyl-phosphate/decaprenyl-phosphate GlcNAc-1-phosphate transferase: LH506_01720.
* 1D-myo-Inositol 3-phosphate <=> myo-Inositol. 1D-myo-Inositol 3-phosphate + H2O <=> myo-Inositol + Orthophosphate (R01187, EC 3.1.3.25). Catalysed by myo-inositol-1(or 4)-monophosphatase: LH506_07475.
* (S)-1-Pyrroline-5-carboxylate <=> L-Proline. L-Proline + NADP+ <=> (S)-1-Pyrroline-5-carboxylate + NADPH + H+ (R01251, EC 1.5.1.2). Catalysed by pyrroline-5-carboxylate reductase: proC (LH506_00880).
* 1-Acyl-sn-glycerol 3-phosphate <=> Phosphatidate. Phosphatidate + CoA <=> 1-Acyl-sn-glycerol 3-phosphate + Acyl-CoA (R02241, EC 2.3.1.51). Catalysed by 1-acyl-sn-glycerol-3-phosphate acyltransferase: LH506_06085.
* (S)-1-Pyrroline-5-carboxylate <=> L-Proline. L-Proline + NAD+ <=> (S)-1-Pyrroline-5-carboxylate + NADH + H+ (R01248, EC 1.5.1.2). Catalysed by pyrroline-5-carboxylate reductase: proC.
* 4-Amino-5-hydroxymethyl-2-methylpyrimidine <=> 4-Amino-2-methyl-5-(phosphooxymethyl)pyrimidine. ATP + 4-Amino-5-hydroxymethyl-2-methylpyrimidine <=> ADP + 4-Amino-2-methyl-5-(phosphooxymethyl)pyrimidine (R03471, EC 2.7.1.49). Catalysed by hydroxymethylpyrimidine/phosphomethylpyrimidine kinase: thiD.
* 1,6-Anhydro-N-acetyl-beta-muramate <=> N-Acetylmuramic acid 6-phosphate. ATP + 1,6-Anhydro-N-acetyl-beta-muramate + H2O <=> ADP + N-Acetylmuramic acid 6-phosphate (R12755, EC 2.7.1.170). Catalysed by anhydro-N-acetylmuramic acid kinase: LH506_00540.
* Chorismate <=> Prephenate (R01715, EC 5.4.99.5). Catalysed by chorismate mutase: LH506_02600.
* Succinate semialdehyde <=> Succinate. Succinate semialdehyde + NAD+ + H2O <=> Succinate + NADH + H+ (R00713, EC 1.2.1.16). Catalysed by succinate-semialdehyde dehydrogenase / glutarate-semialdehyde dehydrogenase: LH506_03435, LH506_06630.
* Succinate semialdehyde <=> Succinate. Succinate semialdehyde + NADP+ + H2O <=> Succinate + NADPH + H+ (R00714, EC 1.2.1.16, 1.2.1.79). Catalysed by succinate-semialdehyde dehydrogenase / glutarate-semialdehyde dehydrogenase: LH506_03435, LH506_06630.
* Benzyl alcohol <=> Benzaldehyde. Benzyl alcohol + NAD+ <=> Benzaldehyde + NADH + H+ (R01763, EC 1.1.1.90). Catalysed by aryl-alcohol dehydrogenase: LH506_00095.
* Phosphatidate <=> CDP-diacylglycerol. CTP + Phosphatidate <=> Diphosphate + CDP-diacylglycerol (R01799, EC 2.7.7.41). Catalysed by phosphatidate cytidylyltransferase: LH506_04760.
* L-Ornithine <=> Putrescine. L-Ornithine <=> Putrescine + CO2 (R00670, EC 4.1.1.17). Catalysed by ornithine decarboxylase: LH506_06485.
* D-Glucose 1-phosphate <=> D-Glucose 6-phosphate (R08639, EC 5.4.2.2). Catalysed by phosphoglucomutase: LH506_01045.
* D-Ribose 5-phosphate <=> 5-Phospho-alpha-D-ribose 1-diphosphate. ATP + D-Ribose 5-phosphate <=> AMP + 5-Phospho-alpha-D-ribose 1-diphosphate (R01049, EC 2.7.6.1). Catalysed by ribose-phosphate pyrophosphokinase: LH506_00155, LH506_02675.
* 3-Oxostearoyl-[acp] <=> (3R)-3-Hydroxyoctadecanoyl-[acyl-carrier protein]. 3-Oxostearoyl-[acp] + NADPH + H+ <=> (3R)-3-Hydroxyoctadecanoyl-[acyl-carrier protein] + NADP+ (R07763, EC 1.1.1.100). Catalysed by 3-oxoacyl-[acyl-carrier protein] reductase: LH506_01690, LH506_02125, LH506_03495.
* CoA <=> Acyl-carrier protein. CoA + Apo-[acyl-carrier protein] <=> Adenosine 3',5'-bisphosphate + Acyl-carrier protein (R01625, EC 2.7.8.7). Catalysed by holo-[acyl-carrier protein] synthase: LH506_02735.
* Propanoyl-CoA <=> Propanoyl phosphate. Propanoyl-CoA + Orthophosphate <=> Propanoyl phosphate + CoA (R00921, EC 2.3.1.8). Catalysed by phosphate acetyltransferase: pta.
* L-Glutamate <=> L-Glutamine. L-Glutamine + H2O <=> L-Glutamate + Ammonia (R00256, EC 3.5.1.2, 6.3.5.5). Catalysed by carbamoyl-phosphate synthase large subunit: LH506_01335, LH506_01345, LH506_05420, carB; carbamoyl-phosphate synthase small subunit: LH506_05415, LH506_05980; phosphoribosylformylglycinamidine synthase subunit PurQ / glutaminase: purQ.
* L-Glutamate <=> D-Glutamate (R00260, EC 5.1.1.3). Catalysed by glutamate racemase: LH506_08740.
* Pyruvate <=> Acetyl phosphate. Pyruvate + Orthophosphate + Oxygen <=> Acetyl phosphate + Hydrogen peroxide + CO2 (R00207, EC 1.2.3.3). Catalysed by pyruvate oxidase: spxB (LH506_04665), spxB (LH506_08680).
* Acetyl phosphate <=> Acetate. Acetyl phosphate + H2O <=> Acetate + Orthophosphate (R00317, EC 3.6.1.7). Catalysed by acylphosphatase: LH506_06450.
* Pyruvate <=> Acetyl-CoA. Acetyl-CoA + Formate <=> CoA + Pyruvate (R00212, EC 2.3.1.54). Catalysed by formate C-acetyltransferase: pflB (LH506_05475).
* Pyruvate <=> (S)-Lactate. (S)-Lactate + NAD+ <=> Pyruvate + NADH + H+ (R00703, EC 1.1.1.27). Catalysed by L-lactate dehydrogenase: LH506_02770.
* Pyruvate <=> (R)-Lactate. (R)-Lactate + NAD+ <=> Pyruvate + NADH + H+ (R00704, EC 1.1.1.28). Catalysed by D-lactate dehydrogenase: LH506_01125.
* Pyruvate <=> L-Cysteine. L-Cysteine + H2O <=> Hydrogen sulfide + Pyruvate + Ammonia (R00782, EC 4.4.1.13). Catalysed by cysteine-S-conjugate beta-lyase: LH506_03465.
* L-Cystine <=> Thiocysteine. L-Cystine + H2O <=> Pyruvate + Ammonia + Thiocysteine (R02408, EC 4.4.1.13). Catalysed by cysteine-S-conjugate beta-lyase: LH506_03465.
* D-Alanine <=> D-Alanyl-D-alanine. ATP + 2 D-Alanine <=> ADP + Orthophosphate + D-Alanyl-D-alanine (R01150, EC 6.3.2.4). Catalysed by D-alanine-D-alanine ligase: LH506_02720.
* D-Alanine <=> O-D-Alanyl-poly(ribitol phosphate). ATP + D-Alanine + Poly(ribitol phosphate) <=> AMP + Diphosphate + O-D-Alanyl-poly(ribitol phosphate) (R02718, EC 6.1.1.13). Catalysed by D-alanine--poly(phosphoribitol) ligase subunit 1: dltA (LH506_00510); D-alanine--poly(phosphoribitol) ligase subunit 2: dltC (LH506_00500).
* L-Cysteine + [Enzyme]-cysteine <=> [Enzyme]-S-sulfanylcysteine. [Enzyme]-cysteine + L-Cysteine <=> [Enzyme]-S-sulfanylcysteine + L-Alanine (R07460, EC 2.8.1.7). Catalysed by cysteine desulfurase: LH506_01870, LH506_07670.
* Phosphoenolpyruvate <=> Pyruvate. Nucleoside triphosphate + Pyruvate <=> NDP + Phosphoenolpyruvate (R02320, EC 2.7.1.40). Catalysed by pyruvate kinase: pyk.
* D-Glutamate <=> D-Glutamine. D-Glutamine + H2O <=> D-Glutamate + Ammonia (R01579, EC 3.5.1.2). Catalysed by phosphoribosylformylglycinamidine synthase subunit PurQ / glutaminase: purQ.
* (S)-Malate <=> (S)-Lactate. (S)-Malate <=> (S)-Lactate + CO2 (R11074, EC 4.1.1.101). Catalysed by malolactic enzyme: LH506_00370.
* Mandelonitrile <=> Prunasin. Prunasin + H2O <=> Mandelonitrile + D-Glucose (R02558, EC 3.2.1.21). Catalysed by beta-glucosidase: LH506_08200, LH506_08560.
* Prunasin <=> Amygdalin. Prunasin + D-Glucose <=> Amygdalin + H2O (R02985, EC 3.2.1.21). Catalysed by beta-glucosidase: LH506_08200, LH506_08560.
* Quercetin <=> Isoquercitrin. Isoquercitrin + H2O <=> Quercetin + beta-D-Glucose (R13065, EC 3.2.1.21). Catalysed by beta-glucosidase: LH506_08200, LH506_08560.
* GTP <=> Guanosine 3'-diphosphate 5'-triphosphate. ATP + GTP <=> AMP + Guanosine 3'-diphosphate 5'-triphosphate (R00429, EC 2.7.6.5). Catalysed by GTP diphosphokinase / guanosine-3',5'-bis(diphosphate) 3'-diphosphatase: LH506_04970; GTP pyrophosphokinase: LH506_08375.
* Guanosine 3',5'-bis(diphosphate) <=> GDP. Guanosine 3',5'-bis(diphosphate) + H2O <=> GDP + Diphosphate (R00336, EC 3.1.7.2). Catalysed by GTP diphosphokinase / guanosine-3',5'-bis(diphosphate) 3'-diphosphatase: LH506_04970.
* GDP <=> GTP. GTP + Pyruvate <=> GDP + Phosphoenolpyruvate (R00430, EC 2.7.1.40). Catalysed by pyruvate kinase: pyk.
* Guanine <=> GMP. GMP + Diphosphate <=> Guanine + 5-Phospho-alpha-D-ribose 1-diphosphate (R01229, EC 2.4.2.22, 2.4.2.8). Catalysed by hypoxanthine phosphoribosyltransferase: hpt (LH506_02805); xanthine phosphoribosyltransferase: LH506_00975.
* Xanthine <=> Xanthosine 5'-phosphate. Xanthosine 5'-phosphate + Diphosphate <=> Xanthine + 5-Phospho-alpha-D-ribose 1-diphosphate (R02142, EC 2.4.2.22, 2.4.2.8). Catalysed by hypoxanthine phosphoribosyltransferase: hpt; xanthine phosphoribosyltransferase: LH506_00975.
* Xanthosine <=> Xanthine. Xanthosine + Orthophosphate <=> Xanthine + alpha-D-Ribose 1-phosphate (R02297, EC 2.4.2.1). Catalysed by purine-nucleoside phosphorylase: deoD.
* Deoxyguanosine <=> dGMP. ATP + Deoxyguanosine <=> ADP + dGMP (R01967, EC 2.7.1.113). Catalysed by deoxyguanosine kinase: LH506_01650.
* Deoxyguanosine <=> Guanine. Deoxyguanosine + Orthophosphate <=> Guanine + 2-Deoxy-D-ribose 1-phosphate (R01969, EC 2.4.2.1). Catalysed by purine-nucleoside phosphorylase: deoD.
* GTP <=> dGTP. GTP + Formate <=> dGTP + CO2 + H2O (R11633, EC 1.1.98.6). Catalysed by ribonucleoside-triphosphate reductase (formate): nrdD (LH506_01215).
* Dihydrofolate <=> Folate. Dihydrofolate + NAD+ <=> Folate + NADH + H+ (R02235, EC 1.5.1.3). Catalysed by dihydrofolate reductase: LH506_05645.
* Folate <=> Tetrahydrofolate. Tetrahydrofolate + 2 NAD+ <=> Folate + 2 NADH + 2 H+ (R00937, EC 1.5.1.3). Catalysed by dihydrofolate reductase: LH506_05645.
* Folinic acid <=> 5,10-Methenyltetrahydrofolate. ATP + Folinic acid + H+ <=> ADP + Orthophosphate + 5,10-Methenyltetrahydrofolate (R02301, EC 6.3.3.2). Catalysed by 5-formyltetrahydrofolate cyclo-ligase: LH506_06375.
* Tetrahydrofolate <=> 10-Formyltetrahydrofolate. L-Methionyl-tRNA + 10-Formyltetrahydrofolate <=> Tetrahydrofolate + N-Formylmethionyl-tRNA (R03940, EC 2.1.2.9). Catalysed by methionyl-tRNA formyltransferase: LH506_06225.
* Tetrahydrofolate <=> 5,10-Methenyltetrahydrofolate. 5'-Phosphoribosylglycinamide + 5,10-Methenyltetrahydrofolate + H2O <=> 5'-Phosphoribosyl-N-formylglycinamide + Tetrahydrofolate (R04326, EC 2.1.2.2). Catalysed by phosphoribosylglycinamide formyltransferase 1: LH506_07270.
* Folate <=> Tetrahydrofolate. Tetrahydrofolate + 2 NADP+ <=> Folate + 2 NADPH + 2 H+ (R00940, EC 1.5.1.3). Catalysed by dihydrofolate reductase: LH506_05645.
* Dihydrofolate <=> Folate. Dihydrofolate + NADP+ <=> Folate + NADPH + H+ (R02236, EC 1.5.1.3). Catalysed by dihydrofolate reductase: LH506_05645.
* P1,P4-Bis(5'-adenosyl)tetraphosphate <=> ADP. P1,P4-Bis(5'-adenosyl)tetraphosphate + H2O <=> 2 ADP (R00125, EC 3.6.1.41). Catalysed by bis(5'-nucleosyl)-tetraphosphatase (symmetrical): LH506_06670.
* Adenosine <=> Adenine. Adenosine + Orthophosphate <=> Adenine + alpha-D-Ribose 1-phosphate (R01561, EC 2.4.2.1). Catalysed by purine-nucleoside phosphorylase: deoD.
* AMP <=> Adenine. AMP + Diphosphate <=> Adenine + 5-Phospho-alpha-D-ribose 1-diphosphate (R00190, EC 2.4.2.7). Catalysed by adenine phosphoribosyltransferase: LH506_04895.
* dATP <=> dADP. dATP + Pyruvate <=> dADP + Phosphoenolpyruvate (R01138, EC 2.7.1.40). Catalysed by pyruvate kinase: pyk.
* dADP <=> dAMP. ATP + dAMP <=> ADP + dADP (R01547, EC 2.7.4.3). Catalysed by adenylate kinase: LH506_03065.
* Deoxyadenosine <=> Deoxyinosine. Deoxyadenosine + H2O <=> Deoxyinosine + Ammonia (R02556, EC 3.5.4.4). Catalysed by adenosine deaminase: add.
* Deoxyadenosine <=> Adenine. Deoxyadenosine + Orthophosphate <=> Adenine + 2-Deoxy-D-ribose 1-phosphate (R02557, EC 2.4.2.1). Catalysed by purine-nucleoside phosphorylase: deoD.
* ATP <=> dATP. ATP + Formate <=> dATP + CO2 + H2O (R11634, EC 1.1.98.6). Catalysed by ribonucleoside-triphosphate reductase (formate): nrdD.
* L-Methionine <=> L-Methionine S-oxide. L-Methionine + Thioredoxin disulfide + H2O <=> L-Methionine S-oxide + Thioredoxin (R02025, EC 1.8.4.14). Catalysed by L-methionine (R)-S-oxide reductase: LH506_01860.
* 1-(5'-Phosphoribosyl)-5-amino-4-imidazolecarboxamide <=> 5-Amino-4-imidazolecarboxyamide. 1-(5'-Phosphoribosyl)-5-amino-4-imidazolecarboxamide + Diphosphate <=> 5-Amino-4-imidazolecarboxyamide + 5-Phospho-alpha-D-ribose 1-diphosphate (R04378, EC 2.4.2.7). Catalysed by adenine phosphoribosyltransferase: LH506_04895.
* Hypoxanthine <=> Deoxyinosine. Deoxyinosine + Orthophosphate <=> Hypoxanthine + 2-Deoxy-D-ribose 1-phosphate (R02748, EC 2.4.2.1). Catalysed by purine-nucleoside phosphorylase: deoD.
* IMP <=> Hypoxanthine. IMP + Diphosphate <=> Hypoxanthine + 5-Phospho-alpha-D-ribose 1-diphosphate (R01132, EC 2.4.2.8). Catalysed by hypoxanthine phosphoribosyltransferase: hpt.
* IMP <=> GMP. IMP + Ammonia + NADP+ <=> GMP + NADPH + H+ (R01134, EC 1.7.1.7). Catalysed by GMP reductase: LH506_01610.
* Dimethylallyl diphosphate <=> tRNA containing 6-isopentenyladenosine. Dimethylallyl diphosphate + tRNA adenine <=> Diphosphate + tRNA containing 6-isopentenyladenosine (R01122, EC 2.5.1.75). Catalysed by tRNA dimethylallyltransferase: miaA (LH506_06345).
* 2-Oxobutanoate <=> Propanoyl-CoA. 2-Oxobutanoate + CoA <=> Propanoyl-CoA + Formate (R06987, EC 2.3.1.54). Catalysed by formate C-acetyltransferase: pflB.
* D-Fructose <=> D-Fructose 6-phosphate. ATP + D-Fructose <=> ADP + D-Fructose 6-phosphate (R00760, EC 2.7.1.4). Catalysed by fructokinase: LH506_03390, LH506_03580, LH506_08210.
* D-Fructose 1-phosphate <=> Glycerone phosphate. D-Fructose 1-phosphate <=> Glycerone phosphate + D-Glyceraldehyde (R02568, EC 4.1.2.13). Catalysed by fructose-bisphosphate aldolase, class II: fba.
* D-Fructose 1-phosphate <=> D-Fructose 1,6-bisphosphate. ATP + D-Fructose 1-phosphate <=> ADP + D-Fructose 1,6-bisphosphate (R13203, EC 2.7.1.56). Catalysed by 1-phosphofructokinase: pfkB (LH506_05820).
* D-Mannose <=> D-Mannose 6-phosphate. Protein N(pi)-phospho-L-histidine + D-Mannose <=> Protein histidine + D-Mannose 6-phosphate (R02630, EC 2.7.1.191). Catalysed by mannose PTS system EIIA component: LH506_01065, LH506_03355; mannose PTS system EIIAB component: LH506_01070, manX (LH506_04595); mannose PTS system EIIC component: LH506_04600; mannose PTS system EIID component: LH506_04605.
* D-Fructose <=> D-Fructose 1-phosphate. Protein N(pi)-phospho-L-histidine + D-Fructose <=> Protein histidine + D-Fructose 1-phosphate (R03232, EC 2.7.1.202). Catalysed by fructose PTS system EIIBC or EIIC component: LH506_05825.
* alpha-D-Glucose <=> beta-D-Glucose (R01602, EC 5.1.3.3). Catalysed by aldose 1-epimerase: LH506_02515.
* beta-D-Glucose <=> beta-D-Glucose 6-phosphate. ATP + beta-D-Glucose <=> ADP + beta-D-Glucose 6-phosphate (R01600, EC 2.7.1.2). Catalysed by glucokinase: LH506_06360.
* alpha-D-Glucose <=> Dextrin. Dextrin + H2O <=> D-Glucose + Dextrin (R01791, EC 3.2.1.10). Catalysed by oligo-1,6-glucosidase: LH506_00405.
* alpha-D-Glucose 6-phosphate <=> alpha-D-Glucose. Protein N(pi)-phospho-L-histidine + D-Glucose <=> Protein histidine + alpha-D-Glucose 6-phosphate (R02738, EC 2.7.1.199). Catalysed by sugar PTS system EIIA component: LH506_00220, LH506_06865, LH506_08930.
* Cytidine <=> Uridine. Cytidine + H2O <=> Uridine + Ammonia (R01878, EC 3.5.4.5). Catalysed by cytidine deaminase: cdd (LH506_05045).
* Cytidine <=> Cytosine. Cytidine + Orthophosphate <=> Cytosine + alpha-D-Ribose 1-phosphate (R02296, EC 2.4.2.2). Catalysed by pyrimidine-nucleoside phosphorylase: LH506_08545.
* CMP <=> Cytidine. ATP + Cytidine <=> ADP + CMP (R00513, EC 2.7.1.48). Catalysed by uridine kinase: LH506_06415.
* CMP <=> Cytidine. UTP + Cytidine <=> UDP + CMP (R00516). Catalysed by uridine kinase: LH506_06415.
* CMP <=> Cytidine. GTP + Cytidine <=> GDP + CMP (R00517, EC 2.7.1.48). Catalysed by uridine kinase: LH506_06415.
* CMP <=> Cytidine. dATP + Cytidine <=> dADP + CMP (R01548). Catalysed by uridine kinase: LH506_06415.
* CMP <=> Cytidine. dGTP + Cytidine <=> dGDP + CMP (R02091). Catalysed by uridine kinase: LH506_06415.
* CMP <=> Cytidine. dCTP + Cytidine <=> dCDP + CMP (R02371). Catalysed by uridine kinase: LH506_06415.
* CMP <=> Cytidine. dUTP + Cytidine <=> dUDP + CMP (R02372). Catalysed by uridine kinase: LH506_06415.
* CDP <=> CMP. ATP + CMP <=> ADP + CDP (R00512, EC 2.7.4.25). Catalysed by CMP/dCMP kinase: LH506_05685.
* dUDP <=> dUMP. ATP + dUMP <=> ADP + dUDP (R02098, EC 2.7.4.9). Catalysed by dTMP kinase: LH506_05950.
* dUTP <=> UTP. UTP + Formate <=> dUTP + CO2 + H2O (R11635, EC 1.1.98.6). Catalysed by ribonucleoside-triphosphate reductase (formate): nrdD.
* CTP <=> dCTP. CTP + Formate <=> dCTP + CO2 + H2O (R11636, EC 1.1.98.6). Catalysed by ribonucleoside-triphosphate reductase (formate): nrdD.
* L-Serine <=> Dehydroalanine. L-Serine <=> Dehydroalanine + H2O (R00590, EC 4.3.1.17). Catalysed by L-serine dehydratase: sdaAB, sdaAA.
* L-Serine <=> 5,10-Methylenetetrahydromethanopterin. L-Serine + 5,6,7,8-Tetrahydromethanopterin <=> 5,10-Methylenetetrahydromethanopterin + Glycine + H2O (R09099, EC 2.1.2.1). Catalysed by glycine hydroxymethyltransferase: LH506_02215.
* Chitobiose <=> N-Acetyl-D-glucosamine. Chitobiose + H2O <=> 2 N-Acetyl-D-glucosamine (R00022, EC 3.2.1.52). Catalysed by hexosaminidase: LH506_08265.
* Hydroxyproline <=> L-1-Pyrroline-3-hydroxy-5-carboxylate. Hydroxyproline + NAD+ <=> L-1-Pyrroline-3-hydroxy-5-carboxylate + NADH + H+ (R03291, EC 1.5.1.2). Catalysed by pyrroline-5-carboxylate reductase: proC.
* Hydroxyproline <=> L-1-Pyrroline-3-hydroxy-5-carboxylate. Hydroxyproline + NADP+ <=> L-1-Pyrroline-3-hydroxy-5-carboxylate + NADPH + H+ (R03293, EC 1.5.1.2). Catalysed by pyrroline-5-carboxylate reductase: proC.
* alpha-D-Ribose 1-phosphate <=> D-Ribose 5-phosphate (R01057, EC 5.4.2.2, 5.4.2.7). Catalysed by phosphoglucomutase: LH506_01045; phosphopentomutase: LH506_08660.
* UMP <=> Uracil. UMP + Diphosphate <=> Uracil + 5-Phospho-alpha-D-ribose 1-diphosphate (R00966, EC 2.4.2.9). Catalysed by uracil phosphoribosyltransferase: LH506_02220; pyrimidine operon attenuation protein / uracil phosphoribosyltransferase: pyrR (LH506_05405), pyrR (LH506_05995).
* UMP <=> Uridine. UTP + Uridine <=> UDP + UMP (R00967). Catalysed by uridine kinase: LH506_06415.
* UMP <=> Uridine. GTP + Uridine <=> GDP + UMP (R00968, EC 2.7.1.48). Catalysed by uridine kinase: LH506_06415.
* UMP <=> Uridine. ITP + Uridine <=> IDP + UMP (R00970). Catalysed by uridine kinase: LH506_06415.
* UMP <=> Uridine. dGTP + Uridine <=> dGDP + UMP (R01880). Catalysed by uridine kinase: LH506_06415.
* UMP <=> Uridine. dTTP + Uridine <=> dTDP + UMP (R02097). Catalysed by uridine kinase: LH506_06415.
* UMP <=> Uridine. dCTP + Uridine <=> dCDP + UMP (R02327). Catalysed by uridine kinase: LH506_06415.
* UMP <=> Uridine. dUTP + Uridine <=> dUDP + UMP (R02332). Catalysed by uridine kinase: LH506_06415.
* Thiamin diphosphate <=> Thiamin monophosphate. Thiamin diphosphate + H2O <=> Thiamin monophosphate + Orthophosphate (R00615, EC 3.6.1.-). Catalysed by ribosome biogenesis GTPase / thiamine phosphate phosphatase: rsgA.

Name of this pathway: Metabolic pathways - Lapidilactobacillus dextrinicus
KEGG pathway ldx01100
